De Novo Triacylglycerol Biosynthesis TG(20:0/a-25:0/i-18:0) (SMP0034064, PW034966)

Organism: Homo sapiens
Category: Metabolic

Summary:
A triglyceride (TG, triacylglycerol, TAG, or triacylglyceride) is an ester derived from glycerol and three fatty acids. Triglycerides are the main constituents of body fat in humans and other animals, as well as vegetable fat. They are also present in the blood to enable the bidirectional transference of adipose fat and blood glucose from the liver, and are a major component of human skin oils. (Wikipedia) De novo biosynthesis of triglycerides is also known as the phosphatidic acid pathway, and it is mainly associated with the liver and adipose tissue. All membrane-localized enzymes are coloured dark green in the image. First, dihydroxyacetone phosphate (or glycerone phosphate) from glycolysis is used by the cytosolic enzyme glycerol-3-phosphate dehydrogenase [NAD(+)] to synthesize sn-glycerol 3-phosphate. Second, the mitochondrial outer membrane enzyme glycerol-3-phosphate acyltransferase esterifies an acyl-group to the sn-1 position of sn-glycerol 3-phosphate to form 1-acyl-sn-glycerol 3-phosphate (lysophosphatidic acid or LPA). The next three steps are localized to the endoplasmic reticulum membrane. The enzyme 1-acyl-sn-glycerol-3-phosphate acyltransferase converts LPA into phosphatidic acid (1,2-diacyl-sn-glycerol 3-phosphate) by esterifying an acyl-group to the sn-2 position of the glycerol backbone. Next, magnesium-dependent phosphatidate phosphatase catalyzes the conversion of phosphatidic acid into diacylglycerol. Last, the enzyme diacylglycerol O-acyltransferase synthesizes triacylglycerol from diacylglycerol and a fatty acyl-CoA.

Steps:
1. NADH + Dihydroxyacetone phosphate + Hydrogen Ion => NAD + Glycerol 3-phosphate; enzyme: Glycerol-3-phosphate dehydrogenase [NAD(+)], cytoplasmic (GPD1)
2. Eicosanoyl-CoA + Glycerol 3-phosphate => Coenzyme A + LPA(20:0/0:0); enzyme: Glycerol-3-phosphate acyltransferase 1, mitochondrial (GPAM)
3. LPA(20:0/0:0) + Anteisopentacosanoyl-CoA => Coenzyme A + PA(20:0/a-25:0); enzyme: 1-acyl-sn-glycerol-3-phosphate acyltransferase alpha (AGPAT1)
4. Water + PA(20:0/a-25:0) => DG(20:0/a-25:0/0:0) + Phosphate; enzyme: Phosphatidate phosphatase LPIN1 (LPIN1)
5. DG(20:0/a-25:0/0:0) + Isooctadecanoyl-CoA => Coenzyme A + TG(20:0/a-25:0/i-18:0); enzyme: Diacylglycerol O-acyltransferase 1 (DGAT1)

Linked pathways:
Glycolysis via Dihydroxyacetone phosphate

Proteins:
Glycerol-3-phosphate acyltransferase 1, mitochondrial (GPAM, Q9HCL2); Glycerol-3-phosphate dehydrogenase [NAD(+)], cytoplasmic (GPD1, P21695); 1-acyl-sn-glycerol-3-phosphate acyltransferase alpha (AGPAT1, Q99943); Diacylglycerol O-acyltransferase 1 (DGAT1, O75907); Phosphatidate phosphatase LPIN1 (LPIN1, Q14693)

Metabolites:
Anteisopentacosanoyl-CoA; Coenzyme A; DG(20:0/a-25:0/0:0); Dihydroxyacetone phosphate; Eicosanoyl-CoA; Glycerol 3-phosphate; Hydrogen Ion; Isooctadecanoyl-CoA; LPA(20:0/0:0); NAD; NADH; PA(20:0/a-25:0); Phosphate; TG(20:0/a-25:0/i-18:0); Water

References:
PMID 18238778, PMID 21873652, PMID 16214399, PMID 8944226, PMID 24549054, PMID 7772607, PMID 14702039, PMID 17974005